A KEGG organism pathway
Organism: Mycobacterium tuberculosis variant bovis BCG Pasteur 1173P2 (Prokaryotes > Bacteria > Actinomycetota > Mycobacterium)
The steps and any description are KEGG's general ones. This genome's genes are matched to them by orthology.

Reaction sequence 1:
1) Sulfate => Adenylyl sulfate. ATP + Sulfate <=> Diphosphate + Adenylyl sulfate (R00529, EC 2.7.7.4). Catalysed by bifunctional enzyme CysN/CysC: cysN (BCG_1345); sulfate adenylyltransferase subunit 2: cysD (BCG_1344).
2) Adenylyl sulfate => 3'-Phosphoadenylyl sulfate. ATP + Adenylyl sulfate <=> ADP + 3'-Phosphoadenylyl sulfate (R00509, EC 2.7.1.25). Catalysed by bifunctional enzyme CysN/CysC: cysN.
3) 3'-Phosphoadenylyl sulfate => Sulfite. Thioredoxin + 3'-Phosphoadenylyl sulfate <=> Thioredoxin disulfide + Sulfite + Adenosine 3',5'-bisphosphate (R02021, EC 1.8.4.8). Catalysed by phosphoadenosine phosphosulfate reductase: cysH (BCG_2406).
4) Sulfite => Hydrogen sulfide. Hydrogen sulfide + 6 Oxidized ferredoxin + 3 H2O <=> Sulfite + 6 Reduced ferredoxin + 6 H+ (R00859, EC 1.8.7.1). Catalysed by sulfite reductase (ferredoxin): nirA (BCG_2405).

Further reactions:
  Hydrogen sulfide => L-Cysteine. O-Acetyl-L-serine + Hydrogen sulfide <=> L-Cysteine + Acetate (R00897, EC 2.5.1.47). Catalysed by cysteine synthase: cysK1 (BCG_2356), BCG_3743.

Name of this pathway: Sulfur cycle - Mycobacterium tuberculosis variant bovis BCG Pasteur 1173P2
KEGG pathway mbb01320
Class: Pathway map

Modules complete in this genome:
  Cysteine biosynthesis, serine => cysteine (M00021)
  Assimilatory sulfate reduction, sulfate => H2S (M00176)
